Gut microbiome atlas model msp_0076: Steroid hormone biosynthesis
Organism: Blautia wexlerae (metagenomic species pangenome msp_0076)
4 reactions.
The model file names no subsystems; reactions are grouped by the subsystem or pathway that their identifiers have in BiGG, VMH, KEGG or MetaCyc, so a group may be only a fragment of its pathway.

- NADH + H+ + Urocortisone -> NAD + Cortolone in the cytosol. Cortolone:NAD+ oxidoreductase (EC 1.1.1.53), no gene assigned.
- NADH + H+ + Urocortisol -> NAD + Cortol in the cytosol. Cortol:NAD+ oxidoreductase (EC 1.1.1.53), no gene assigned.
- NADH + H+ + 5beta-Pregnane-3alpha,21-diol-11,20-dione -> NAD + 3alpha,20alpha,21-Trihydroxy-5beta-pregnane-11-one in the cytosol. 3alpha,20alpha,21-Trihydroxy-5beta-pregnane-11-one:NAD+ (EC 1.1.1.53), no gene assigned.
- NADH + H+ + 3alpha-Hydroxy-5beta-pregnane-20-one -> NAD + Diol in the cytosol. Pregnanediol:NAD+ oxidoreductase (EC 1.1.1.53), no gene assigned.